One subsystem of AGORA 1.03 Methanobrevibacter ruminantium M1, a genome-scale metabolic model of Methanobrevibacter ruminantium M1: 14 reactions and 30 genes.

reaction | equation | compartment | EC | gene rule | PMID
D-arabino-3-Hexulose 6-phosphate formaldehyde-lyase | formaldehyde + D-ribulose 5-phosphate(2-) ⇌ D-arabino-6-Phospho-hex-3-ulose | cytosol | - | g.224117.CDS.2167 | -
6-phospho-3-hexuloisomerase | D-arabino-6-Phospho-hex-3-ulose ⇌ D-Fructose 6-phosphate | cytosol | - | g.224117.CDS.95 or g.224117.CDS.1448 | -
Formylmethanofuran:(NAD) oxidoreductase | Formylmethanofuran + H2O + NAD+ ⇌ CO2 + Methanofuran + NADH | cytosol | - | (g.224117.CDS.607 and unknown genes and g.224117.CDS.511 and g.224117.CDS.782 and unknown genes and g.224117.CDS.368) | -
5-formyltransferase | Formylmethanofuran + 5,6,7,8-tetrahydromethanopterin + H+ ⇌ N(5)-formyl-5,6,7,8-tetrahydromethanopterin + Methanofuran | cytosol | - | g.224117.CDS.1508 or g.224117.CDS.2107 | -
5,10-Methenyltetrahydromethanopterin 10-hydrolase (decyclizing) | H2O + 5,10-Methenyl-5,6,7,8-tetrahydromethanopterin ⇌ N(5)-formyl-5,6,7,8-tetrahydromethanopterin + H+ | cytosol | - | g.224117.CDS.1163 | -
Coenzyme B:coenzyme M:methanophenazine oxidoreductase | CoM-S-S-CoB + Dihydromethanophenazine ⇌ Coenzyme B + Coenzyme M + Methanophenazine | cytosol | - | g.224117.CDS.655 or g.224117.CDS.565 or g.224117.CDS.132 | -
Methyl coenzyme M reductase | Coenzyme B + Methyl Coenzyme M ⇌ Methane + CoM-S-S-CoB | cytosol | - | g.224117.CDS.1280 or g.224117.CDS.1659 or g.224117.CDS.1014 | -
methanol:cobalamin methyltransferase | Coenzyme M + methanol → H2O + Methyl Coenzyme M | cytosol | 2.1.1.246, 2.1.1.90 | - | -
N5-methyltetrahydromethanopterin:coenzyme M methyltransferase | Coenzyme M + 5-Methyl-5,6,7,8-tetrahydromethanopterin ⇌ 5,6,7,8-tetrahydromethanopterin + Methyl Coenzyme M | cytosol | - | g.224117.CDS.1825 or g.224117.CDS.1972 or g.224117.CDS.1268 or (g.224117.CDS.1971 or g.224117.CDS.596) or g.224117.CDS.1634 or g.224117.CDS.1649 or g.224117.CDS.1430 or g.224117.CDS.1478 | -
Methanophenazine hydrogenase | Hydrogen [cytosol] + 2 H+ [cytosol] + Methanophenazine [cytosol] → Dihydromethanophenazine [cytosol] + 2 H+ [extracellular space] | several | - | - | -
Coenzyme F420 hydrogenase | Coenzyme F420 [cytosol] + Hydrogen [cytosol] + 2 H+ [cytosol] → Reduced coenzyme F420 [cytosol] + 2 H+ [extracellular space] | several | - | g.224117.CDS.2061 or g.224117.CDS.2095 or g.224117.CDS.2032 | -
F420-dependent NADP oxidoreductase | Coenzyme F420 + H+ + NADPH ⇌ Reduced coenzyme F420 + NADP+ | cytosol | - | - | -
5,10-Methylenetetrahydromethanopterin:coenzyme-F420 oxidoreductase | Coenzyme F420 + H+ + 5,10-Methylenetetrahydromethanopterin ⇌ Reduced coenzyme F420 + 5,10-Methenyl-5,6,7,8-tetrahydromethanopterin | cytosol | - | g.224117.CDS.2150 | -
5,10-Methylenetetrahydromethanopterin:coenzyme-F420 oxidoreductase | Reduced coenzyme F420 + 5,10-Methylenetetrahydromethanopterin ⇌ Coenzyme F420 + 5-Methyl-5,6,7,8-tetrahydromethanopterin | cytosol | - | g.224117.CDS.575 | -

Subsystem: Methane metabolism